One subsystem of SRR9205804.asm1 (Gibbons-Lab/2021_microbiome_course_data), a genome-scale metabolic model of an organism or community that the file does not name: 3 reactions and 4 genes.
The model file names no subsystems; reactions are grouped by the subsystem or pathway that their identifiers have in BiGG, VMH, KEGG or MetaCyc, so a group may be only a fragment of its pathway.

1. Phosphoribosylamine---glycine ligase, EC 6.3.4.13
   ATP + Glycine + 5-Phospho-beta-D-ribosylamine <-> ADP + N1-(5-Phospho-D-ribosyl)glycinamide + H+ + Phosphate  (cytosol)
   Genes: k141_18_14

2. Phosphoribosylformylglycinamidine cyclo-ligase, EC 6.3.3.1
   ATP + 2-(Formamido)-N1-(5-phospho-D-ribosyl)acetamidine -> ADP + 5-amino-1-(5-phospho-D-ribosyl)imidazole + Phosphate + H+  (cytosol)
   Genes: k141_18_17

3. Phosphoribosylaminoimidazole carboxylase  ATP dependent
   5-amino-1-(5-phospho-D-ribosyl)imidazole + ATP + CO2 + H2O -> 5-amino-1-(5-phospho-D-ribosyl)imidazole-4-carboxylate + ADP + 2 H+ + Phosphate  (cytosol)
   Genes: k141_18_21 and k141_18_22

Subsystem: Purine metabolism (De novo)